One subsystem of model (jonovik/memote-salarecon-7), a genome-scale metabolic model of Salmo salar: 17 reactions and 62 genes.
The model file names no subsystems; reactions are grouped by the subsystem or pathway that their identifiers have in BiGG, VMH, KEGG or MetaCyc, so a group may be only a fragment of its pathway.

reaction | equation | compartment | EC | gene rule | PMID
ATP-citrate synthase | ATP + Citrate + CoA => ADP + Acetyl-CoA + Orthophosphate + Oxaloacetate | cytosol | 2.3.3.8 | LOC106589258 or LOC106601015 or LOC106607281 | -
malate dehydrogenase (cytosolic) | L-Malate + NAD <=> NADH + Oxaloacetate + H+ | cytosol | 1.1.1.37 | LOC106564857 or LOC106593044 or LOC106593044 or LOC106585868 or LOC106593044 or LOC106593044 or uevld or mdh1b or ugl or ugl | -
fumarate hydratase cytosolic | Fumarate + H2O => L-Malate | cytosol | 4.2.1.2 | fh or LOC106564811 or 106564874 | -
isocitrate dehydrogenase [NAD] subunit beta, mitochondrial-like | Isocitrate + NAD => 2-Oxoglutarate + CO2 + NADH | mitochondria | 1.1.1.41 | idh3b or LOC106567023 or LOC106572708 or LOC106573004 or LOC106609699 or LOC106583358 or LOC106595310 or LOC106595310 | -
2-oxoglutarate dehydrogenase | 2-Oxoglutarate + Thiamine_diphosphate + 4 H+ <=> 3-Carboxy-1-hydroxypropyl-thiamine_diphosphate + CO2 | mitochondria | 1.2.4.2 | ogdhb or LOC106580202 or ogdha or ogdhb or LOC106561658 or LOC106573060 | -
2-oxoglutarate dehydrogenase | 3-Carboxy-1-hydroxypropyl-thiamine_diphosphate + Lipoamide <=> S-Succinyldihydrolipoamide + Thiamine_diphosphate + 3 H+ | mitochondria | 1.2.4.2 | ogdhb or LOC106580202 or ogdha or ogdhb or LOC106561658 or LOC106573060 | -
2-oxoglutarate dehydrogenase E2 component | CoA + S-Succinyldihydrolipoamide <=> Dihydrolipoamide + Succinyl-CoA | mitochondria | 2.3.1.61 | ogdhb or LOC106573060 or LOC106580202 or ogdha or LOC106561658 or LOC106608299 or LOC106571041 or LOC106590001 or LOC106611056 | -
succinyl-CoA ligase [ADP-forming] | ATP + CoA + Succinate <=> ADP + Orthophosphate + Succinyl-CoA | mitochondria | 6.2.1.5 | suclg2 or LOC106582245 or LOC106583035 or LOC106586493 or suclg1 or LOC106610028 or LOC106589258 or LOC106607281 or LOC106601015 | -
succinyl-CoA ligase [GDP-forming] | CoA + GTP + Succinate <=> GDP + Orthophosphate + Succinyl-CoA | mitochondria | 6.2.1.4 | suclg2 or LOC106583035 or suclg1 or LOC106610028 or LOC106582245 or LOC106586493 | -
isocitrate dehydrogenase(NADP+), mitochondrial | Isocitrate + NADP <=> NADPH + Oxalosuccinate + H+ | mitochondria | 1.1.1.42 | idh2 or LOC100194640 or LOC106582376 or LOC106586335 or LOC106598629 or LOC106591218 or LOC106598629 or LOC106598629 or LOC106598629 or LOC106598629 | -
isocitrate dehydrogenase(NADP+), mitochondrial | Oxalosuccinate + H+ => 2-Oxoglutarate + CO2 | mitochondria | 1.1.1.42 | idh2 or LOC100194640 or LOC106582376 or LOC106586335 or LOC106598629 or LOC106591218 or LOC106598629 or LOC106598629 or LOC106598629 or LOC106598629 | -
pyruvate carboxylase | ATP + CO2 + H2O + Pyruvate => ADP + Orthophosphate + Oxaloacetate + 2 H+ | cytosol | 6.4.1.1 | acaca or acacb or LOC106603271 or LOC106592454 or LOC106592454 or LOC106592454 or LOC106592454 | -
pyruvate carboxylase | ATP + CO2 + H2O + Pyruvate => ADP + Orthophosphate + Oxaloacetate + 2 H+ | mitochondria | 6.4.1.1 | LOC106585658 or LOC106563498 or LOC106603157 | -
citrate synthase | Acetyl-CoA + H2O + Oxaloacetate => Citrate + CoA + H+ | mitochondria | 2.3.3.1 | LOC106567176 or cs or LOC106583348 | -
malate dehydrogenase (mitochondrial) | L-Malate + NAD <=> NADH + Oxaloacetate + H+ | mitochondria | 1.1.1.37 | LOC100194641 or LOC100196673 | -
succinate dehydrogenase | CoQ + Succinate => CoQH2 + Fumarate | mitochondria | 1.3.5.1 | sdha or sdhb or LOC106566856 or sdhc or LOC106570380 or LOC106598858 or LOC106598858 or LOC106580927 or LOC106583101 or LOC106598858 or LOC106598858 or LOC106598858 or LOC106598858 or LOC106600492 or LOC106612556 | -
fumarate hydratase | Fumarate + H2O <=> L-Malate | mitochondria | 4.2.1.2 | fh or LOC106564811 | -

Genes: LOC106589258, LOC106601015, LOC106607281, LOC106567176, cs, LOC106583348, fh, LOC106564811, 106564874, idh3b, LOC106567023, LOC106572708, LOC106573004, LOC106609699, LOC106583358, LOC106595310, idh2, LOC100194640, LOC106582376, LOC106586335, LOC106598629, LOC106591218, suclg2, LOC106582245, LOC106583035, LOC106586493, suclg1, LOC106610028, LOC106564857, LOC106593044, LOC106585868, uevld, mdh1b, ugl, LOC100194641, LOC100196673, ogdhb, LOC106580202, ogdha, LOC106561658, LOC106573060, LOC106608299, LOC106571041, LOC106590001, LOC106611056, acaca, acacb, LOC106603271, LOC106592454, LOC106585658, LOC106563498, LOC106603157, sdha, sdhb, LOC106566856, sdhc, LOC106570380, LOC106598858, LOC106580927, LOC106583101, LOC106600492, LOC106612556

Subsystem: Citrate cycle (TCA cycle)